One subsystem of AGORA2 Oligella urethralis DNF00040, a genome-scale metabolic model of Oligella urethralis DNF00040, version 2.01: 9 reactions and 16 genes.
Reactions are grouped by the subsystem they have in other AGORA2 strains.

- 2 ATP + L-glutamine + H2O + Bicarbonate => 2 ADP + Carbamoyl phosphate + L-glutamate + 2 H+ + phosphate in the cytoplasm. Carbamoyl-Phosphate Synthase (Glutamine-Hydrolysing) (EC 6.3.5.5), encoded by HMPREF2130_RS04405 and HMPREF2130_RS04410.
- L-aspartate + Carbamoyl phosphate => N-Carbamoyl-L-aspartate + H+ + phosphate in the cytoplasm. aspartate carbamoyltransferase (EC 2.1.3.2), encoded by HMPREF2130_RS03530.
- (S)-dihydroorotate + H2O <=> N-Carbamoyl-L-aspartate + H+ in the cytoplasm. Dihydroorotase (EC 3.5.2.3), encoded by HMPREF2130_RS03535 or HMPREF2130_RS01315.
- ATP + L-glutamine + H2O + UTP => ADP + CTP + L-glutamate + 2 H+ + phosphate in the cytoplasm. CTP Synthase (Glutamine) (EC 6.3.4.2), encoded by HMPREF2130_RS01180.
- (S)-dihydroorotate + Ubiquinone-8 => Orotate + Ubiquinol-8 in the cytoplasm. dihydoorotic acid dehydrogenase (quinone8) (EC 1.3.5.2), encoded by HMPREF2130_RS10515.
- Orotate + 5-Phospho-alpha-D-ribose 1-diphosphate => Orotidine 5-phosphate + Diphosphate in the cytoplasm. Orotidine-5-phosphate pyrophosphate phosphoribosyltransferase (EC 2.4.2.10), encoded by HMPREF2130_RS05120.
- H+ + Orotidine 5-phosphate => CO2 + UMP in the cytoplasm. Orotidine-5-Phosphate Decarboxylase (EC 4.1.1.23), encoded by HMPREF2130_RS03275.
- (S)-dihydroorotate + Menaquinone 8 => Menaquinol 8 + Orotate in the cytoplasm. dihydroorotic acid (menaquinone-8) (EC 1.3.5.2), encoded by HMPREF2130_RS10515.
- alpha-D-Ribose 5-phosphate + uracil <=> H2O + Pseudouridine 5-phosphate in the cytoplasm. yUMP synthetase (EC 4.2.1.70), encoded by ((HMPREF2130_RS01970 or HMPREF2130_RS04080) and HMPREF2130_RS08730) or (HMPREF2130_RS04940 and unknown gene and HMPREF2130_RS08705 and HMPREF2130_RS05575 and unknown gene and HMPREF2130_RS05855).

Genes: HMPREF2130_RS03530, HMPREF2130_RS04405, HMPREF2130_RS04410, HMPREF2130_RS01180, HMPREF2130_RS10515, HMPREF2130_RS03535, HMPREF2130_RS01315, HMPREF2130_RS03275, HMPREF2130_RS05120, HMPREF2130_RS01970, HMPREF2130_RS04080, HMPREF2130_RS08730, HMPREF2130_RS04940, HMPREF2130_RS08705, HMPREF2130_RS05575, HMPREF2130_RS05855

Subsystem: Pyrimidine synthesis